Naphthalene degradation in Limosilactobacillus oris F0423
Subsystem of Lactobacillus oris F0423 (Tjmoutinho/Lactobacillus), a genome-scale metabolic model of Limosilactobacillus oris F0423. It holds 7 reactions and 8 genes.
The model file names no subsystems; reactions are grouped by the subsystem or pathway that their identifiers have in BiGG, VMH, KEGG or MetaCyc, so a group may be only a fragment of its pathway.

reaction | equation | compartment | EC | gene rule | PMID
rxn04723_c: rxn04723 | H2O + NAD + 3-Methylsalicylaldehyde <=> NADH + 2 H+ + 3-Methylsalicylate | cytosol | 1.2.1.- | 944562_._4_._peg_._1234 | -
rxn04736_c: (2-naphthyl)methanol:NAD+ oxidoreductase | NAD + (2-Naphthyl)methanol <=> NADH + H+ + 2-Naphthaldehyde | cytosol | 1.1.1.1 | 944562_._4_._peg_._1264 or 944562_._4_._peg_._141 or 944562_._4_._peg_._1625 or 944562_._4_._peg_._1870 or 944562_._4_._peg_._2007 or 944562_._4_._peg_._458 or 944562_._4_._peg_._881 | -
rxn04737_c: rxn04737 | H2O + NAD + 2-Naphthaldehyde <=> NADH + 2 H+ + 2-Naphthoic acid | cytosol | 1.2.1.- | 944562_._4_._peg_._1234 | -
rxn02107_c: salicylaldehyde:NAD+ oxidoreductase | H2O + NAD + Salicylaldehyde <=> NADH + 2 H+ + SALC | cytosol | 1.2.1.-, 1.2.1.65 | 944562_._4_._peg_._1234 | -
rxn04726_c: 1-hydroxymethylnaphthalene:NAD+ oxidoreductase | NAD + 1-Naphthalenemethanol <=> NADH + H+ + 1-Naphthaldehyde | cytosol | 1.1.1.1 | 944562_._4_._peg_._1264 or 944562_._4_._peg_._141 or 944562_._4_._peg_._1625 or 944562_._4_._peg_._1870 or 944562_._4_._peg_._2007 or 944562_._4_._peg_._458 or 944562_._4_._peg_._881 | -
rxn04727_c: rxn04727 | H2O + NAD + 1-Naphthaldehyde <=> NADH + 2 H+ + 1-Naphthoic acid | cytosol | 1.2.1.- | 944562_._4_._peg_._1234 | -
rxn04744_c: rxn04744 | H2O + NAD + 4-Hydroxymethylsalicylaldehyde <=> NADH + 2 H+ + 4-Hydroxymethylsalicylate | cytosol | 1.2.1.- | 944562_._4_._peg_._1234 | -

Genes: 944562_._4_._peg_._1234, 944562_._4_._peg_._1264, 944562_._4_._peg_._141, 944562_._4_._peg_._1625, 944562_._4_._peg_._1870, 944562_._4_._peg_._2007, 944562_._4_._peg_._458, 944562_._4_._peg_._881